BiGGr 562_58133: Transport, Outer Membrane
Organism: Escherichia coli (genome 562.58133)
39 reactions and 21 genes.
The model file names no subsystems; reactions are grouped by the subsystem or pathway that their identifiers have in BiGG, VMH, KEGG or MetaCyc, so a group may be only a fragment of its pathway.

reaction | equation | compartment | EC | gene rule | PMID
Guanine transport via diffusion (extracellular to periplasm) | guanine [extracellular space] ⇌ guanine [periplasm] | several | - | ODIAKINP_03761 | -
inosine transport via diffusion (extracellular to periplasm) | inosine [extracellular space] ⇌ inosine [periplasm] | several | - | ODIAKINP_03761 | -
maltoseMaltotriose transport via diffusion (extracellular to periplasm) irreversible | maltose [extracellular space] → maltose [periplasm] | several | - | ODIAKINP_04589 | -
deoxyuridine transport via diffusion (extracellular to periplasm) | 2'-deoxyuridine [extracellular space] ⇌ 2'-deoxyuridine [periplasm] | several | - | ODIAKINP_03761 | -
aerobactin secretion (to extracellular) | aerobactinate(3-) [periplasm] + hydron [periplasm] → aerobactinate(3-) [extracellular space] + hydron [cytosol] | several | - | - | -
uridine transport via diffusion (extracellular to periplasm) | uridine [extracellular space] ⇌ uridine [periplasm] | several | - | ODIAKINP_03761 | -
protoheme transport irreversible out via diffusion (periplasm to extracellular) | ferroheme b(2-) [periplasm] → ferroheme b(2-) [extracellular space] | several | - | - | -
Fatty acid (dodecanoate) transport via facilitated irreversible diffusion (extracellular to periplasm) | dodecanoate [extracellular space] → dodecanoate [periplasm] | several | - | ODIAKINP_01653 | -
Tetradecanoate transport via facilitated irreversible diffusion (extracellular to periplasm) | tetradecanoate [extracellular space] → tetradecanoate [periplasm] | several | - | ODIAKINP_01653 | -
Hexadecanoate transport via facilitated irreversible diffusion (extracellular to periplasm) | hexadecanoate [extracellular space] → hexadecanoate [periplasm] | several | - | ODIAKINP_01653 | -
Octadecanoate transport via facilitated irreversible diffusion (extracellular to periplasm) | octadecanoate [extracellular space] → octadecanoate [periplasm] | several | - | ODIAKINP_01653 | -
Octadecenoate (n-C18:1) transport via facilitated irreversible diffusion (extracellular to periplasm) | oleate [extracellular space] → oleate [periplasm] | several | - | ODIAKINP_01653 | -
adenosine transport via diffusion (extracellular to periplasm) | adenosine [extracellular space] ⇌ adenosine [periplasm] | several | - | ODIAKINP_03761 | -
deoxyadenosine transport via diffusion (extracellular to periplasm) | 2'-deoxyadenosine [extracellular space] ⇌ 2'-deoxyadenosine [periplasm] | several | - | ODIAKINP_03761 | -
deoxycytidine transport via diffusion (extracellular to periplasm) | 2'-deoxycytidine [extracellular space] ⇌ 2'-deoxycytidine [periplasm] | several | - | ODIAKINP_03761 | -
N-acetylneuraminate transport via diffusion (extracellular to periplasm) | N-acetyl-beta-neuraminate [extracellular space] ⇌ N-acetyl-beta-neuraminate [periplasm] | several | - | ODIAKINP_04246 or ODIAKINP_03212 or ODIAKINP_01787 | -
copper transport out via proton antiport | copper(1+) [cytosol] + hydron [extracellular space] → copper(1+) [extracellular space] + hydron [cytosol] | several | - | ODIAKINP_03626 and ODIAKINP_03624 and ODIAKINP_03625 and ODIAKINP_03623 | -
Tetradecenoate transport via facilitated irreversible diffusion (extracellular to periplasm) | myristoleate [extracellular space] → myristoleate [periplasm] | several | - | ODIAKINP_01653 | -
Hexadecenoate transport via facilitated irreversible diffusion (extracellular to periplasm) | palmitoleate [extracellular space] → palmitoleate [periplasm] | several | - | ODIAKINP_01653 | -
myo-inositol phosphate transport via diffusion (extracellular to periplasm) | myo-inositol hexakisphosphate(12-) [extracellular space] → myo-inositol hexakisphosphate(12-) [periplasm] | several | - | - | -
Chloramphenicol transport via TolC system | chloramphenicol [periplasm] + hydron [periplasm] → chloramphenicol [extracellular space] + hydron [cytosol] | several | - | (ODIAKINP_03710 and ODIAKINP_00806 and ODIAKINP_01499) or (ODIAKINP_03710 and ODIAKINP_00806 and ODIAKINP_03711) | -
Minocycline transport via TolC system | hydron [periplasm] + minocycline zwitterion [periplasm] → hydron [cytosol] + minocycline zwitterion [extracellular space] | several | - | (ODIAKINP_03710 and ODIAKINP_00806 and ODIAKINP_01499) or (ODIAKINP_03710 and ODIAKINP_00806 and ODIAKINP_03711) | -
Doxorubicin transport via TolC system | doxorubicin [periplasm] + hydron [periplasm] → doxorubicin [extracellular space] + hydron [cytosol] | several | - | (ODIAKINP_03710 and ODIAKINP_00806 and ODIAKINP_03711) or (ODIAKINP_03710 and ODIAKINP_00806 and ODIAKINP_01499) | -
Tetracycline transport via TolC system | hydron [periplasm] + tetracycline zwitterion [periplasm] → hydron [cytosol] + tetracycline zwitterion [extracellular space] | several | - | (ODIAKINP_03710 and ODIAKINP_00806 and ODIAKINP_01499) or (ODIAKINP_03710 and ODIAKINP_00806 and ODIAKINP_03711) | -
Methane Transport(extracellular via diffusion) | methane [extracellular space] ⇌ methane [periplasm] | several | - | - | -
2,3-dihydroxypropane 1-sulfonate transport via diffusion | 3-sulfopropanediol(1-) [extracellular space] ⇌ 3-sulfopropanediol(1-) [periplasm] | several | - | ODIAKINP_04793 | -
2-Deoxy-D-glucose transport via diffusion (extracellular) | 2-deoxy-D-glucopyranose [extracellular space] ⇌ 2-deoxy-D-glucopyranose [periplasm] | several | - | ODIAKINP_02706 or ODIAKINP_03886 or ODIAKINP_01787 or ODIAKINP_03212 | -
sulphoquinovose transport via diffusion | 6-sulfo-alpha-D-quinovose(1-) [extracellular space] ⇌ 6-sulfo-alpha-D-quinovose(1-) [periplasm] | several | - | ODIAKINP_04793 | -
Cob(1)alamin transport via ton system (extermal) | cob(I)alamin(1-) [extracellular space] + hydron [periplasm] → cob(I)alamin(1-) [periplasm] + hydron [cytosol] | several | - | ODIAKINP_02869 and ODIAKINP_00844 and ODIAKINP_00843 and ODIAKINP_04688 | -
Cobinamide transport via ton system (extermal) | cobinamide [extracellular space] + hydron [periplasm] → cobinamide [periplasm] + hydron [cytosol] | several | - | ODIAKINP_02869 and ODIAKINP_00844 and ODIAKINP_00843 and ODIAKINP_04688 | -
Ai2 transport, outer membrane | (2R,4S)-2-methyltetrahydrofuran-2,3,3,4-tetrol [extracellular space] ⇌ (2R,4S)-2-methyltetrahydrofuran-2,3,3,4-tetrol [periplasm] | several | - | ODIAKINP_01787 or ODIAKINP_03212 or ODIAKINP_03886 or ODIAKINP_02706 | -
cesium transport via diffusion | caesium(1+) [extracellular space] ⇌ caesium(1+) [periplasm] | several | - | ODIAKINP_03212 or ODIAKINP_01787 or ODIAKINP_03886 or ODIAKINP_02706 | -
Adenosylcobalimin transport via ton system (extermal) | cobamamide [extracellular space] + hydron [periplasm] → cobamamide [periplasm] + hydron [cytosol] | several | - | ODIAKINP_02869 and ODIAKINP_00844 and ODIAKINP_00843 and ODIAKINP_04688 | -
methylphosphonic acid transport via diffusion (extracellular to periplasm) | methylphosphonate(1-) [extracellular space] ⇌ methylphosphonate(1-) [periplasm] | several | - | ODIAKINP_03212 or ODIAKINP_03886 or ODIAKINP_01787 or ODIAKINP_02706 | -
p-aminobenzoyl glutamate transport via diffusion (extracellular to periplasm) | N-(4-aminobenzoyl)-L-glutamate [extracellular space] ⇌ N-(4-aminobenzoyl)-L-glutamate [periplasm] | several | - | ODIAKINP_03886 or ODIAKINP_02706 or ODIAKINP_01787 or ODIAKINP_03212 | -
Novobiocin transport via TolC system | hydron [periplasm] + novobiocin [periplasm] → hydron [cytosol] + novobiocin [extracellular space] | several | - | (ODIAKINP_03710 and ODIAKINP_00806 and ODIAKINP_01499) or (ODIAKINP_03710 and ODIAKINP_00806 and ODIAKINP_03711) | -
Novobiocin transport via diffusion (extracellular to periplasm) | novobiocin [extracellular space] ⇌ novobiocin [periplasm] | several | - | none (spontaneous) | -
Rifampin transport via TolC system | hydron [periplasm] + rifampicin [periplasm] → hydron [cytosol] + rifampicin [extracellular space] | several | - | (ODIAKINP_03710 and ODIAKINP_00806 and ODIAKINP_03711) or (ODIAKINP_03710 and ODIAKINP_00806 and ODIAKINP_01499) | -
Rifampin transport via diffusion (extracellular to periplasm) | rifampicin [extracellular space] ⇌ rifampicin [periplasm] | several | - | none (spontaneous) | -